Metabolic pathways - Metabacillus elymi (part 7 of 9)
KEGG pathway meku01100
Organism: Metabacillus elymi (Prokaryotes > Bacteria > Bacilli > Metabacillus)
Projected from a reference pathway through KEGG orthologs, so not all of it need apply to this organism.

Further reactions
Guanine <=> GMP. GMP + Diphosphate <=> Guanine + 5-Phospho-alpha-D-ribose 1-diphosphate (R01229, EC 2.4.2.22, 2.4.2.8). Catalysed by hypoxanthine phosphoribosyltransferase: hpt (HUW50_09595); xanthine phosphoribosyltransferase: HUW50_25980.
Xanthosine <=> Xanthine. Xanthosine + H2O <=> Xanthine + D-Ribose (R02143, EC 3.2.2.1). Catalysed by purine nucleosidase: HUW50_25725.
Xanthine <=> Xanthosine 5'-phosphate. Xanthosine 5'-phosphate + Diphosphate <=> Xanthine + 5-Phospho-alpha-D-ribose 1-diphosphate (R02142, EC 2.4.2.22, 2.4.2.8). Catalysed by hypoxanthine phosphoribosyltransferase: hpt; xanthine phosphoribosyltransferase: HUW50_25980.
Xanthosine 5'-phosphate <=> Xanthosine. Xanthosine 5'-phosphate + H2O <=> Xanthosine + Orthophosphate (R02719, EC 3.1.3.5). Catalysed by 5'-nucleotidase: HUW50_25305; 2',3'-cyclic-nucleotide 2'-phosphodiesterase / 3'-nucleotidase / 5'-nucleotidase: HUW50_18640.
Xanthosine <=> Xanthine. Xanthosine + Orthophosphate <=> Xanthine + alpha-D-Ribose 1-phosphate (R02297, EC 2.4.2.1). Catalysed by purine-nucleoside phosphorylase: HUW50_05800, HUW50_26695; purine-nucleoside phosphorylase: deoD; purine/pyrimidine-nucleoside phosphorylase: HUW50_24505.
dGTP <=> dGMP. dGTP + H2O <=> dGMP + Diphosphate (R01855, EC 3.6.1.-). Catalysed by XTP/dITP diphosphohydrolase: HUW50_01895.
Deoxyguanosine <=> dGMP. ATP + Deoxyguanosine <=> ADP + dGMP (R01967, EC 2.7.1.113). Catalysed by deoxyguanosine kinase: HUW50_09300.
Deoxyguanosine <=> dGMP. dGMP + H2O <=> Deoxyguanosine + Orthophosphate (R01968, EC 3.1.3.5). Catalysed by 5'-nucleotidase: HUW50_25305; 2',3'-cyclic-nucleotide 2'-phosphodiesterase / 3'-nucleotidase / 5'-nucleotidase: HUW50_18640.
Deoxyguanosine <=> Guanine. Deoxyguanosine + Orthophosphate <=> Guanine + 2-Deoxy-D-ribose 1-phosphate (R01969, EC 2.4.2.1). Catalysed by purine-nucleoside phosphorylase: HUW50_05800, HUW50_26695; purine-nucleoside phosphorylase: deoD.
Dihydrofolate <=> Folate. Dihydrofolate + NAD+ <=> Folate + NADH + H+ (R02235, EC 1.5.1.3). Catalysed by dihydrofolate reductase: HUW50_25755.
Folate <=> Tetrahydrofolate. Tetrahydrofolate + 2 NAD+ <=> Folate + 2 NADH + 2 H+ (R00937, EC 1.5.1.3). Catalysed by dihydrofolate reductase: HUW50_25755.
Tetrahydrofolate <=> 10-Formyltetrahydrofolate. 10-Formyltetrahydrofolate + H2O <=> Formate + Tetrahydrofolate (R00944, EC 3.5.1.10). Catalysed by formyltetrahydrofolate deformylase: purU (HUW50_08580).
Folinic acid <=> 5,10-Methenyltetrahydrofolate. ATP + Folinic acid + H+ <=> ADP + Orthophosphate + 5,10-Methenyltetrahydrofolate (R02301, EC 6.3.3.2). Catalysed by 5-formyltetrahydrofolate cyclo-ligase: HUW50_00920.
Tetrahydrofolate <=> 10-Formyltetrahydrofolate. L-Methionyl-tRNA + 10-Formyltetrahydrofolate <=> Tetrahydrofolate + N-Formylmethionyl-tRNA (R03940, EC 2.1.2.9). Catalysed by methionyl-tRNA formyltransferase: HUW50_19550.
Tetrahydrofolate <=> 5,10-Methenyltetrahydrofolate. 5'-Phosphoribosylglycinamide + 5,10-Methenyltetrahydrofolate + H2O <=> 5'-Phosphoribosyl-N-formylglycinamide + Tetrahydrofolate (R04326, EC 2.1.2.2). Catalysed by phosphoribosylglycinamide formyltransferase 1: purN.
Folate <=> Tetrahydrofolate. Tetrahydrofolate + 2 NADP+ <=> Folate + 2 NADPH + 2 H+ (R00940, EC 1.5.1.3). Catalysed by dihydrofolate reductase: HUW50_25755.
Dihydrofolate <=> Folate. Dihydrofolate + NADP+ <=> Folate + NADPH + H+ (R02236, EC 1.5.1.3). Catalysed by dihydrofolate reductase: HUW50_25755.
L-Methionine <=> Methanethiol. O-Acetyl-L-homoserine + Methanethiol <=> L-Methionine + Acetate (R00651, EC 2.5.1.49). Catalysed by O-acetylhomoserine (thiol)-lyase: HUW50_04855.
Thiosulfate <=> Sulfite. Thiosulfate + Cyanide ion <=> Sulfite + Thiocyanate (R01931, EC 2.8.1.1). Catalysed by thiosulfate/3-mercaptopyruvate sulfurtransferase: HUW50_23525.
P1,P4-Bis(5'-adenosyl)tetraphosphate <=> ADP. P1,P4-Bis(5'-adenosyl)tetraphosphate + H2O <=> 2 ADP (R00125, EC 3.6.1.41). Catalysed by bis(5'-nucleosyl)-tetraphosphatase (symmetrical): yqeK (HUW50_01305).
Adenosine <=> Adenine. Adenosine + H2O <=> Adenine + D-Ribose (R01245, EC 3.2.2.1). Catalysed by purine nucleosidase: HUW50_25725.
Adenosine <=> Adenine. Adenosine + Orthophosphate <=> Adenine + alpha-D-Ribose 1-phosphate (R01561, EC 2.4.2.1). Catalysed by purine-nucleoside phosphorylase: HUW50_05800, HUW50_26695; purine-nucleoside phosphorylase: deoD; purine-nucleoside/S-methyl-5'-thioadenosine phosphorylase / adenosine deaminase: pgeF; purine/pyrimidine-nucleoside phosphorylase: HUW50_24505.
AMP <=> Adenine. AMP + Diphosphate <=> Adenine + 5-Phospho-alpha-D-ribose 1-diphosphate (R00190, EC 2.4.2.7). Catalysed by adenine phosphoribosyltransferase: HUW50_01525.
dATP <=> dADP. dATP + Pyruvate <=> dADP + Phosphoenolpyruvate (R01138, EC 2.7.1.40). Catalysed by pyruvate kinase: pyk.
dADP <=> dAMP. ATP + dAMP <=> ADP + dADP (R01547, EC 2.7.4.3). Catalysed by adenylate kinase: HUW50_10015.
dAMP <=> Deoxyadenosine. dAMP + H2O <=> Deoxyadenosine + Orthophosphate (R02088, EC 3.1.3.5). Catalysed by 5'-nucleotidase: HUW50_25305; 2',3'-cyclic-nucleotide 2'-phosphodiesterase / 3'-nucleotidase / 5'-nucleotidase: HUW50_18640.
Deoxyadenosine <=> Adenine. Deoxyadenosine + Orthophosphate <=> Adenine + 2-Deoxy-D-ribose 1-phosphate (R02557, EC 2.4.2.1). Catalysed by purine-nucleoside phosphorylase: HUW50_05800, HUW50_26695; purine-nucleoside phosphorylase: deoD.
dAMP <=> Deoxyadenosine. ATP + Deoxyadenosine <=> ADP + dAMP (R02089, EC 2.7.1.76). Catalysed by deoxyadenosine/deoxycytidine kinase: HUW50_09295.
Methanesulfonic acid <=> Sulfite. Methanesulfonic acid + Reduced FMN + Oxygen <=> FMN + Sulfite + H2O + Formaldehyde (R10206, EC 1.14.14.34, 1.14.14.5). Catalysed by FMN reductase: ssuE (HUW50_03375).
L-Methionine <=> Methanethiol. L-Methionine + H2O <=> Methanethiol + Ammonia + 2-Oxobutanoate (R00654, EC 4.4.1.11). Catalysed by methionine-gamma-lyase: megL (HUW50_11345).
L-Methionine <=> L-Methionine S-oxide. L-Methionine + Thioredoxin disulfide + H2O <=> L-Methionine S-oxide + Thioredoxin (R02025, EC 1.8.4.14). Catalysed by L-methionine (R)-S-oxide reductase: HUW50_02400.
Cob(I)yrinate a,c diamide <=> Adenosyl cobyrinate a,c diamide. Cob(I)yrinate a,c diamide + ATP <=> Adenosyl cobyrinate a,c diamide + Triphosphate (R05220, EC 2.5.1.17). Catalysed by cob(I)alamin adenosyltransferase: HUW50_26525; cob(I)alamin adenosyltransferase: HUW50_24305.
1-(5'-Phosphoribosyl)-5-amino-4-imidazolecarboxamide <=> 5-Amino-4-imidazolecarboxyamide. 1-(5'-Phosphoribosyl)-5-amino-4-imidazolecarboxamide + Diphosphate <=> 5-Amino-4-imidazolecarboxyamide + 5-Phospho-alpha-D-ribose 1-diphosphate (R04378, EC 2.4.2.7). Catalysed by adenine phosphoribosyltransferase: HUW50_01525.
Inosine <=> Hypoxanthine. Inosine + H2O <=> Hypoxanthine + D-Ribose (R01770, EC 3.2.2.1). Catalysed by purine nucleosidase: HUW50_25725.
Hypoxanthine <=> Adenine. Adenine + H2O <=> Hypoxanthine + Ammonia (R01244, EC 3.5.4.2). Catalysed by adenine deaminase: ade (HUW50_08605), HUW50_11030.
Hypoxanthine <=> Deoxyinosine. Deoxyinosine + Orthophosphate <=> Hypoxanthine + 2-Deoxy-D-ribose 1-phosphate (R02748, EC 2.4.2.1). Catalysed by purine-nucleoside phosphorylase: HUW50_05800, HUW50_26695; purine-nucleoside phosphorylase: deoD.
IMP <=> Hypoxanthine. IMP + Diphosphate <=> Hypoxanthine + 5-Phospho-alpha-D-ribose 1-diphosphate (R01132, EC 2.4.2.8). Catalysed by hypoxanthine phosphoribosyltransferase: hpt.
IMP <=> GMP. IMP + Ammonia + NADP+ <=> GMP + NADPH + H+ (R01134, EC 1.7.1.7). Catalysed by GMP reductase: guaC (HUW50_21380).
Dimethylallyl diphosphate <=> tRNA containing 6-isopentenyladenosine. Dimethylallyl diphosphate + tRNA adenine <=> Diphosphate + tRNA containing 6-isopentenyladenosine (R01122, EC 2.5.1.75). Catalysed by tRNA dimethylallyltransferase: miaA (HUW50_20260).
3-Methyl-2-oxobutanoic acid <=> L-Valine. L-Valine + H2O + NAD+ <=> 3-Methyl-2-oxobutanoic acid + Ammonia + NADH + H+ (R01434, EC 1.4.1.9). Catalysed by leucine dehydrogenase: HUW50_00180.
3-Methyl-2-oxobutanoic acid <=> [Dihydrolipoyllysine-residue (2-methylpropanoyl)transferase] S-(2-methylpropanoyl)dihydrolipoyllysine. 3-Methyl-2-oxobutanoic acid + Enzyme N6-(lipoyl)lysine <=> [Dihydrolipoyllysine-residue (2-methylpropanoyl)transferase] S-(2-methylpropanoyl)dihydrolipoyllysine + CO2 (R01701, EC 1.2.4.4). Catalysed by 2-oxoisovalerate dehydrogenase E1 component subunit alpha: HUW50_00165; 2-oxoisovalerate dehydrogenase E1 component subunit beta: HUW50_00160.
2-Oxobutanoate <=> 2-(alpha-Hydroxypropyl)thiamine diphosphate. 2-Oxobutanoate + Thiamin diphosphate <=> 2-(alpha-Hydroxypropyl)thiamine diphosphate + CO2 (R10996, EC 1.2.4.4). Catalysed by 2-oxoisovalerate dehydrogenase E1 component subunit alpha: HUW50_00165; 2-oxoisovalerate dehydrogenase E1 component subunit beta: HUW50_00160.
2-(alpha-Hydroxypropyl)thiamine diphosphate <=> Enzyme N6-(S-propyldihydrolipoyl)lysine. 2-(alpha-Hydroxypropyl)thiamine diphosphate + Enzyme N6-(lipoyl)lysine <=> Enzyme N6-(S-propyldihydrolipoyl)lysine + Thiamin diphosphate (R10997, EC 1.2.4.4). Catalysed by 2-oxoisovalerate dehydrogenase E1 component subunit alpha: HUW50_00165; 2-oxoisovalerate dehydrogenase E1 component subunit beta: HUW50_00160.
(S)-3-Methyl-2-oxopentanoic acid <=> L-Isoleucine. L-Isoleucine + NAD+ + H2O <=> (S)-3-Methyl-2-oxopentanoic acid + Ammonia + NADH + H+ (R02196, EC 1.4.1.9). Catalysed by leucine dehydrogenase: HUW50_00180.
(S)-3-Methyl-2-oxopentanoic acid <=> [Dihydrolipoyllysine-residue (2-methylpropanoyl)transferase] S-(2-methylbutanoyl)dihydrolipoyllysine. (S)-3-Methyl-2-oxopentanoic acid + Enzyme N6-(lipoyl)lysine <=> [Dihydrolipoyllysine-residue (2-methylpropanoyl)transferase] S-(2-methylbutanoyl)dihydrolipoyllysine + CO2 (R04225, EC 1.2.4.4). Catalysed by 2-oxoisovalerate dehydrogenase E1 component subunit alpha: HUW50_00165; 2-oxoisovalerate dehydrogenase E1 component subunit beta: HUW50_00160.
(S)-2-Methylbutanoyl-CoA <=> [Dihydrolipoyllysine-residue (2-methylpropanoyl)transferase] S-(2-methylbutanoyl)dihydrolipoyllysine. (S)-2-Methylbutanoyl-CoA + Enzyme N6-(dihydrolipoyl)lysine <=> CoA + [Dihydrolipoyllysine-residue (2-methylpropanoyl)transferase] S-(2-methylbutanoyl)dihydrolipoyllysine (R03174, EC 2.3.1.168). Catalysed by 2-oxoisovalerate dehydrogenase E2 component (dihydrolipoyl transacylase): HUW50_00155.
alpha-D-Glucose <=> D-Fructose (R00878, EC 5.3.1.5). Catalysed by xylose isomerase: xylA (HUW50_05060), xylA (HUW50_20980).
D-Fructose <=> D-Fructose 6-phosphate. ATP + D-Fructose <=> ADP + D-Fructose 6-phosphate (R00760, EC 2.7.1.4). Catalysed by fructokinase: HUW50_11540, HUW50_15520.
D-Fructose 1-phosphate <=> Glycerone phosphate. D-Fructose 1-phosphate <=> Glycerone phosphate + D-Glyceraldehyde (R02568, EC 4.1.2.13). Catalysed by fructose-bisphosphate aldolase, class II: HUW50_05645, HUW50_08060; fructose-bisphosphate aldolase, class I: HUW50_13310; fructose-bisphosphate aldolase / 2-amino-3,7-dideoxy-D-threo-hept-6-ulosonate synthase: HUW50_25365.
D-Fructose 1-phosphate <=> D-Fructose 1,6-bisphosphate. ATP + D-Fructose 1-phosphate <=> ADP + D-Fructose 1,6-bisphosphate (R13203, EC 2.7.1.56). Catalysed by 1-phosphofructokinase: pfkB (HUW50_18770).
D-Mannose <=> D-Mannose 6-phosphate. Protein N(pi)-phospho-L-histidine + D-Mannose <=> Protein histidine + D-Mannose 6-phosphate (R02630, EC 2.7.1.191). Catalysed by mannose PTS system EIIBCA component: HUW50_11465.
D-Fructose <=> D-Fructose 1-phosphate. Protein N(pi)-phospho-L-histidine + D-Fructose <=> Protein histidine + D-Fructose 1-phosphate (R03232, EC 2.7.1.202). Catalysed by fructose PTS system EIIBC or EIIC component: HUW50_18775.
alpha-D-Glucose <=> beta-D-Glucose (R01602, EC 5.1.3.3). Catalysed by aldose 1-epimerase: HUW50_25330.
beta-D-Glucose <=> beta-D-Glucose 6-phosphate. ATP + beta-D-Glucose <=> ADP + beta-D-Glucose 6-phosphate (R01600, EC 2.7.1.2). Catalysed by glucokinase: HUW50_00875, HUW50_07645.
alpha-D-Glucose <=> Dextrin. Dextrin + H2O <=> D-Glucose + Dextrin (R01791, EC 3.2.1.10). Catalysed by oligo-1,6-glucosidase: HUW50_17945, HUW50_17950.
alpha-D-Glucose 6-phosphate <=> alpha-D-Glucose. Protein N(pi)-phospho-L-histidine + D-Glucose <=> Protein histidine + alpha-D-Glucose 6-phosphate (R02738, EC 2.7.1.199). Catalysed by sugar PTS system EIIA component: HUW50_15020, HUW50_26040; maltose/glucose PTS system EIICB component: HUW50_15030; glucose PTS system EIICBA or EIICB component: HUW50_18310.
CTP <=> CMP. CTP + H2O <=> CMP + Diphosphate (R00515, EC 3.6.1.-). Catalysed by nucleoside triphosphate pyrophosphatase: maf (HUW50_01740).
CMP <=> Cytidine. CMP + H2O <=> Cytidine + Orthophosphate (R00511, EC 3.1.3.5). Catalysed by 5'-nucleotidase: HUW50_25305; 2',3'-cyclic-nucleotide 2'-phosphodiesterase / 3'-nucleotidase / 5'-nucleotidase: HUW50_18640.
Cytidine <=> Uridine. Cytidine + H2O <=> Uridine + Ammonia (R01878, EC 3.5.4.5). Catalysed by cytidine deaminase: HUW50_01135.
Cytidine <=> Cytosine. Cytidine + Orthophosphate <=> Cytosine + alpha-D-Ribose 1-phosphate (R02296, EC 2.4.2.2). Catalysed by pyrimidine-nucleoside phosphorylase: HUW50_26690; purine/pyrimidine-nucleoside phosphorylase: HUW50_24505.
CMP <=> Cytidine. ATP + Cytidine <=> ADP + CMP (R00513, EC 2.7.1.48). Catalysed by uridine kinase: udk (HUW50_01385).
CMP <=> Cytidine. UTP + Cytidine <=> UDP + CMP (R00516). Catalysed by uridine kinase: udk.
CMP <=> Cytidine. GTP + Cytidine <=> GDP + CMP (R00517, EC 2.7.1.48). Catalysed by uridine kinase: udk.
CMP <=> Cytidine. dATP + Cytidine <=> dADP + CMP (R01548). Catalysed by uridine kinase: udk.
CMP <=> Cytidine. dGTP + Cytidine <=> dGDP + CMP (R02091). Catalysed by uridine kinase: udk.
CMP <=> Cytidine. dCTP + Cytidine <=> dCDP + CMP (R02371). Catalysed by uridine kinase: udk.
CMP <=> Cytidine. dUTP + Cytidine <=> dUDP + CMP (R02372). Catalysed by uridine kinase: udk.
CDP <=> CMP. ATP + CMP <=> ADP + CDP (R00512, EC 2.7.4.25). Catalysed by CMP/dCMP kinase: HUW50_26405.
dUDP <=> dUMP. ATP + dUMP <=> ADP + dUDP (R02098, EC 2.7.4.9). Catalysed by dTMP kinase: HUW50_09385.
dUMP <=> dCMP. dCMP + H2O <=> dUMP + Ammonia (R01663, EC 3.5.4.12). Catalysed by dCMP deaminase: HUW50_01280.
L-Lysine <=> (3S)-3,6-Diaminohexanoate (R00461, EC 5.4.3.2). Catalysed by lysine 2,3-aminomutase: ablA (HUW50_16840).
D-Lysine <=> 6-Amino-2-oxohexanoate. D-Lysine + 2-Oxo acid <=> 6-Amino-2-oxohexanoate + D-Amino acid (R02851, EC 2.6.1.21). Catalysed by D-alanine transaminase: dat.
L-Serine <=> Dehydroalanine. L-Serine <=> Dehydroalanine + H2O (R00590, EC 4.3.1.17). Catalysed by L-serine dehydratase: sdaAB, sdaAA.
L-Serine <=> 5,10-Methylenetetrahydromethanopterin. L-Serine + 5,6,7,8-Tetrahydromethanopterin <=> 5,10-Methylenetetrahydromethanopterin + Glycine + H2O (R09099, EC 2.1.2.1). Catalysed by glycine hydroxymethyltransferase: HUW50_07955.
Chitobiose <=> N-Acetyl-D-glucosamine. Chitobiose + H2O <=> 2 N-Acetyl-D-glucosamine (R00022, EC 3.2.1.52). Catalysed by beta-N-acetylhexosaminidase: nagZ (HUW50_23370).
Uroporphyrinogen I <=> Coproporphyrinogen I. Uroporphyrinogen I <=> Coproporphyrinogen I + 4 CO2 (R04972, EC 4.1.1.37). Catalysed by uroporphyrinogen decarboxylase: hemE.
Heme <=> Heme O. Heme + H2O + trans,trans-Farnesyl diphosphate <=> Heme O + Diphosphate (R07411, EC 2.5.1.141). Catalysed by heme o synthase: HUW50_15905, HUW50_19065.
Heme O <=> Heme A. Heme O + H2O + 2 Acceptor <=> Heme A + 2 Reduced acceptor (R07412, EC 1.17.99.9). Catalysed by heme a synthase: HUW50_19060.
L-Proline <=> Hydroxyproline. L-Proline + 2-Oxoglutarate + Oxygen <=> Hydroxyproline + Succinate + CO2 (R01252, EC 1.14.11.2). Catalysed by prolyl 4-hydroxylase: HUW50_07135.
Hydroxyproline <=> L-1-Pyrroline-3-hydroxy-5-carboxylate. Hydroxyproline + NAD+ <=> L-1-Pyrroline-3-hydroxy-5-carboxylate + NADH + H+ (R03291, EC 1.5.1.2). Catalysed by pyrroline-5-carboxylate reductase: proC, HUW50_25420.
Hydroxyproline <=> L-1-Pyrroline-3-hydroxy-5-carboxylate. Hydroxyproline + NADP+ <=> L-1-Pyrroline-3-hydroxy-5-carboxylate + NADPH + H+ (R03293, EC 1.5.1.2). Catalysed by pyrroline-5-carboxylate reductase: proC, HUW50_25420.
alpha-D-Ribose 1-phosphate <=> D-Ribose 5-phosphate (R01057, EC 5.4.2.2, 5.4.2.7). Catalysed by phosphoglucomutase: HUW50_12395, HUW50_13995; phosphopentomutase: deoB (HUW50_05775), deoB (HUW50_26700).
UMP <=> UTP. UTP + H2O <=> UMP + Diphosphate (R00662, EC 3.6.1.-). Catalysed by nucleoside triphosphate pyrophosphatase: maf.
UMP <=> Uridine. UMP + H2O <=> Uridine + Orthophosphate (R00963, EC 3.1.3.5). Catalysed by 5'-nucleotidase: HUW50_25305; 2',3'-cyclic-nucleotide 2'-phosphodiesterase / 3'-nucleotidase / 5'-nucleotidase: HUW50_18640.
UMP <=> Uracil. UMP + Diphosphate <=> Uracil + 5-Phospho-alpha-D-ribose 1-diphosphate (R00966, EC 2.4.2.9). Catalysed by uracil phosphoribosyltransferase: upp (HUW50_07950); pyrimidine operon attenuation protein / uracil phosphoribosyltransferase: pyrR (HUW50_19405).
UMP <=> Uridine. UTP + Uridine <=> UDP + UMP (R00967). Catalysed by uridine kinase: udk.
UMP <=> Uridine. GTP + Uridine <=> GDP + UMP (R00968, EC 2.7.1.48). Catalysed by uridine kinase: udk.
UMP <=> Uridine. ITP + Uridine <=> IDP + UMP (R00970). Catalysed by uridine kinase: udk.
UMP <=> Uridine. dGTP + Uridine <=> dGDP + UMP (R01880). Catalysed by uridine kinase: udk.
UMP <=> Uridine. dTTP + Uridine <=> dTDP + UMP (R02097). Catalysed by uridine kinase: udk.
UMP <=> Uridine. dCTP + Uridine <=> dCDP + UMP (R02327). Catalysed by uridine kinase: udk.
UMP <=> Uridine. dUTP + Uridine <=> dUDP + UMP (R02332). Catalysed by uridine kinase: udk.
Thiamin diphosphate <=> Thiamin monophosphate. Thiamin diphosphate + H2O <=> Thiamin monophosphate + Orthophosphate (R00615, EC 3.6.1.-). Catalysed by ribosome biogenesis GTPase / thiamine phosphate phosphatase: rsgA.
Thiamin diphosphate <=> Thiamin triphosphate. Thiamin diphosphate + ADP <=> Thiamin triphosphate + AMP (R11319, EC 2.7.4.3). Catalysed by adenylate kinase: HUW50_10015.
Inositol 1-phosphate <=> myo-Inositol. Inositol 1-phosphate + H2O <=> myo-Inositol + Orthophosphate (R01185, EC 3.1.3.25). Catalysed by myo-inositol-1(or 4)-monophosphatase: HUW50_18995.
myo-Inositol <=> 2,4,6/3,5-Pentahydroxycyclohexanone. myo-Inositol + NAD+ <=> 2,4,6/3,5-Pentahydroxycyclohexanone + NADH + H+ (R01183, EC 1.1.1.18). Catalysed by myo-inositol 2-dehydrogenase / D-chiro-inositol 1-dehydrogenase: HUW50_03535, HUW50_10365, HUW50_15685, HUW50_15885.
2,4,6/3,5-Pentahydroxycyclohexanone <=> 3D-3,5/4-Trihydroxycyclohexane-1,2-dione. 2,4,6/3,5-Pentahydroxycyclohexanone <=> 3D-3,5/4-Trihydroxycyclohexane-1,2-dione + H2O (R02782, EC 4.2.1.44). Catalysed by inosose dehydratase: HUW50_08225, iolE (HUW50_10360), HUW50_14330, HUW50_15610.
3D-3,5/4-Trihydroxycyclohexane-1,2-dione <=> 5-Deoxy-D-glucuronate. 3D-3,5/4-Trihydroxycyclohexane-1,2-dione + H2O <=> 5-Deoxy-D-glucuronate (R08603, EC 3.7.1.22). Catalysed by 3D-(3,5/4)-trihydroxycyclohexane-1,2-dione acylhydrolase (decyclizing): iolD (HUW50_10355).
5-Deoxy-D-glucuronate <=> 2-Deoxy-5-keto-D-gluconic acid (R08503, EC 5.3.1.30). Catalysed by 5-deoxy-glucuronate isomerase: iolB (HUW50_10345).
Links Menaquinol and Menaquinone. 2 Menaquinol + Oxygen + n H+ <=> 2 Menaquinone + 2 H2O + n H+ (R09492, EC 7.1.1.5). Catalysed by cytochrome aa3-600 menaquinol oxidase subunit II: qoxA (HUW50_15910); cytochrome aa3-600 menaquinol oxidase subunit I: qoxB (HUW50_15915); cytochrome aa3-600 menaquinol oxidase subunit III: qoxC (HUW50_15920); cytochrome aa3-600 menaquinol oxidase subunit IV: qoxD (HUW50_15925).
Menaquinone <=> Menaquinol. Menaquinone + H+ + NADH <=> Menaquinol + NAD+ (R02964, EC 1.6.5.2). Catalysed by NAD(P)H dehydrogenase (quinone): HUW50_12340; NAD(P)H dehydrogenase (quinone): wrbA (HUW50_17425), wrbA (HUW50_22305); NAD(P)H dehydrogenase (quinone): HUW50_21160.
2-Polyprenyl-6-methoxy-1,4-benzoquinone <=> 2-Polyprenyl-3-methyl-6-methoxy-1,4-benzoquinone. 2-Polyprenyl-6-methoxy-1,4-benzoquinone + S-Adenosyl-L-methionine <=> 2-Polyprenyl-3-methyl-6-methoxy-1,4-benzoquinone + S-Adenosyl-L-homocysteine (R08774). Catalysed by demethylmenaquinone methyltransferase / 2-methoxy-6-polyprenyl-1,4-benzoquinol methylase: HUW50_26315.
Links Ubiquinol and Ubiquinone. 2 Ubiquinol + Oxygen + 4 H+ <=> 2 Ubiquinone + 2 H2O + 4 H+ (R11325, EC 7.1.1.7). Catalysed by cytochrome bd ubiquinol oxidase subunit I: HUW50_02870; cytochrome bd ubiquinol oxidase subunit II: HUW50_02875.
L-Homocysteine <=> L-Methionine. S-Methyl-L-methionine + L-Homocysteine <=> 2 L-Methionine (R11063, EC 2.1.1.10). Catalysed by homocysteine S-methyltransferase: mmuM (HUW50_08970).
meso-2,6-Diaminoheptanedioate <=> UDP-N-acetylmuramoyl-L-alanyl-gamma-D-glutamyl-meso-2,6-diaminopimelate. ATP + UDP-N-acetylmuramoyl-L-alanyl-D-glutamate + meso-2,6-Diaminoheptanedioate <=> ADP + Orthophosphate + UDP-N-acetylmuramoyl-L-alanyl-gamma-D-glutamyl-meso-2,6-diaminopimelate (R02788, EC 6.3.2.13). Catalysed by UDP-N-acetylmuramoyl-L-alanyl-D-glutamate--2,6-diaminopimelate ligase: HUW50_19265.
UDP-N-acetylmuramoyl-L-alanyl-gamma-D-glutamyl-meso-2,6-diaminopimelate <=> UDP-N-acetylmuramoyl-L-alanyl-D-glutamyl-6-carboxy-L-lysyl-D-alanyl-D-alanine. ATP + UDP-N-acetylmuramoyl-L-alanyl-gamma-D-glutamyl-meso-2,6-diaminopimelate + D-Alanyl-D-alanine <=> ADP + Orthophosphate + UDP-N-acetylmuramoyl-L-alanyl-D-glutamyl-6-carboxy-L-lysyl-D-alanyl-D-alanine (R04617, EC 6.3.2.10). Catalysed by UDP-N-acetylmuramoyl-tripeptide--D-alanyl-D-alanine ligase: HUW50_10510, HUW50_16400, HUW50_20570.
UDP-N-acetylmuramoyl-L-alanyl-D-glutamyl-6-carboxy-L-lysyl-D-alanyl-D-alanine <=> Undecaprenyl-diphospho-N-acetylmuramoyl-L-alanyl-D-glutamyl-meso-2,6-diaminopimeloyl-D-alanyl-D-alanine. UDP-N-acetylmuramoyl-L-alanyl-D-glutamyl-6-carboxy-L-lysyl-D-alanyl-D-alanine + di-trans,poly-cis-Undecaprenyl phosphate <=> UMP + Undecaprenyl-diphospho-N-acetylmuramoyl-L-alanyl-D-glutamyl-meso-2,6-diaminopimeloyl-D-alanyl-D-alanine (R05630, EC 2.7.8.13). Catalysed by phospho-N-acetylmuramoyl-pentapeptide-transferase: HUW50_19270.
Undecaprenyl-diphospho-N-acetylmuramoyl-L-alanyl-D-glutamyl-meso-2,6-diaminopimeloyl-D-alanyl-D-alanine <=> Undecaprenyl-diphospho-N-acetylmuramoyl-(N-acetylglucosamine)-L-alanyl-D-glutamyl-meso-2,6-diaminopimeloyl-D-alanyl-D-alanine. Undecaprenyl-diphospho-N-acetylmuramoyl-L-alanyl-D-glutamyl-meso-2,6-diaminopimeloyl-D-alanyl-D-alanine + UDP-N-acetyl-alpha-D-glucosamine <=> Undecaprenyl-diphospho-N-acetylmuramoyl-(N-acetylglucosamine)-L-alanyl-D-glutamyl-meso-2,6-diaminopimeloyl-D-alanyl-D-alanine + UDP (R05032, EC 2.4.1.227). Catalysed by UDP-N-acetylglucosamine--N-acetylmuramyl-(pentapeptide) pyrophosphoryl-undecaprenol N-acetylglucosamine transferase: murG (HUW50_19285).
Sucrose <=> D-Glucose + D-Fructose. Sucrose + H2O <=> D-Fructose + D-Glucose (R00801, EC 3.2.1.10, 3.2.1.20, 3.2.1.26). Catalysed by oligo-1,6-glucosidase: HUW50_17945, HUW50_17950; alpha-glucosidase: HUW50_07075, HUW50_15760, HUW50_15810, HUW50_15815, HUW50_15935; beta-fructofuranosidase: HUW50_05830, HUW50_15535, HUW50_15770.
D-Glucose <=> Sucrose. D-Glucose + Levan <=> Sucrose + Levan (R05140, EC 2.4.1.10). Catalysed by levansucrase: HUW50_07230.
alpha,alpha'-Trehalose 6-phosphate <=> D-Glucose. H2O + alpha,alpha'-Trehalose 6-phosphate <=> D-Glucose + D-Glucose 6-phosphate (R00837, EC 3.2.1.93). Catalysed by trehalose-6-phosphate hydrolase: treC (HUW50_08620).
Cellobiose <=> D-Glucose. Cellobiose + H2O <=> 2 D-Glucose (R00306, EC 3.2.1.21). Catalysed by beta-glucosidase: HUW50_08275, HUW50_15080; beta-glucosidase: HUW50_15655.
Cellodextrin <=> Cellobiose. Cellodextrin + (n-2) H2O <=> (n-2) D-Glucose + Cellobiose (R02887, EC 3.2.1.21). Catalysed by beta-glucosidase: HUW50_08275, HUW50_15080; beta-glucosidase: HUW50_15655.
beta-D-Glucoside <=> D-Glucose. beta-D-Glucoside + H2O <=> D-Glucose + ROH (R03527, EC 3.2.1.21). Catalysed by beta-glucosidase: HUW50_08275, HUW50_15080; beta-glucosidase: HUW50_15655.
D-Glucuronolactone <=> D-Glucarate. D-Glucuronolactone + NAD+ + 2 H2O <=> D-Glucarate + NADH + H+ (R02957, EC 1.2.1.3). Catalysed by aldehyde dehydrogenase (NAD+): HUW50_05340.
D-Glucarate <=> 5-Dehydro-4-deoxy-D-glucarate. D-Glucarate <=> 5-Dehydro-4-deoxy-D-glucarate + H2O (R02752, EC 4.2.1.40). Catalysed by glucarate dehydratase: gudD (HUW50_03795).
5-Dehydro-4-deoxy-D-glucarate <=> 2,5-Dioxopentanoate. 5-Dehydro-4-deoxy-D-glucarate <=> 2,5-Dioxopentanoate + H2O + CO2 (R02279, EC 4.2.1.41). Catalysed by 5-dehydro-4-deoxyglucarate dehydratase: kdgD (HUW50_03805).
2,5-Dioxopentanoate <=> 2-Oxoglutarate. 2,5-Dioxopentanoate + NAD+ + H2O <=> 2-Oxoglutarate + NADH + H+ (R11768, EC 1.2.1.-). Catalysed by alpha-ketoglutaric semialdehyde dehydrogenase: HUW50_03800, HUW50_14385, HUW50_16285, HUW50_22770.
D-Glucarate <=> 2-Dehydro-3-deoxy-D-glucarate. D-Glucarate <=> 2-Dehydro-3-deoxy-D-glucarate + H2O (R08056, EC 4.2.1.40). Catalysed by glucarate dehydratase: gudD.
L-Xylulose <=> L-Xylulose 1-phosphate. ATP + L-Xylulose <=> ADP + L-Xylulose 1-phosphate (R01902, EC 2.7.1.5). Catalysed by rhamnulokinase: rhaB (HUW50_04090).
L-Arabinose <=> L-Ribulose (R01761, EC 5.3.1.4). Catalysed by L-arabinose isomerase: araA (HUW50_17660).
O-Succinyl-L-homoserine <=> 2-Oxobutanoate. O-Succinyl-L-homoserine + H2O <=> 2-Oxobutanoate + Succinate + Ammonia (R00999, EC 2.5.1.48). Catalysed by cystathionine gamma-synthase: HUW50_14080.
O-Succinyl-L-homoserine <=> L-Homocysteine. O-Succinyl-L-homoserine + Hydrogen sulfide <=> L-Homocysteine + Succinate (R01288, EC 2.5.1.48). Catalysed by cystathionine gamma-synthase: HUW50_14080.
Indole-3-acetaldehyde <=> Indole-3-acetate. Indole-3-acetaldehyde + NAD+ + H2O <=> Indole-3-acetate + NADH + H+ (R02678, EC 1.2.1.3). Catalysed by aldehyde dehydrogenase (NAD+): HUW50_05340.
(Indol-3-yl)acetamide <=> Indole-3-acetate. (Indol-3-yl)acetamide + H2O <=> Indole-3-acetate + Ammonia (R03096, EC 3.5.1.4). Catalysed by amidase: HUW50_12995.
L-Formylkynurenine <=> Formylanthranilate. L-Formylkynurenine + H2O <=> Formylanthranilate + L-Alanine (R03936, EC 3.7.1.3). Catalysed by kynureninase: kynU.
Formylanthranilate <=> Anthranilate. Formylanthranilate + H2O <=> Formate + Anthranilate (R00988, EC 3.5.1.9). Catalysed by arylformamidase: kynB.
Anthranilate <=> L-Kynurenine. L-Kynurenine + H2O <=> Anthranilate + L-Alanine (R00987, EC 3.7.1.3). Catalysed by kynureninase: kynU.
3-Hydroxyanthranilate <=> Cinnavalininate. 2 3-Hydroxyanthranilate + 4 Oxygen <=> Cinnavalininate + 2 Superoxide + 2 Hydrogen peroxide + 2 H+ (R02670, EC 1.11.1.6). Catalysed by catalase: HUW50_12625, HUW50_20830.
Nicotinate D-ribonucleotide <=> Nicotinate. Nicotinate D-ribonucleotide + Diphosphate + ADP + Orthophosphate <=> Nicotinate + 5-Phospho-alpha-D-ribose 1-diphosphate + ATP + H2O + H+ (R01724, EC 6.3.4.21). Catalysed by nicotinate phosphoribosyltransferase: HUW50_20935.
Nicotinate D-ribonucleotide <=> Nicotinate D-ribonucleoside. Nicotinate D-ribonucleotide + H2O <=> Nicotinate D-ribonucleoside + Orthophosphate (R03346, EC 3.1.3.5). Catalysed by 5'-nucleotidase: HUW50_25305; 2',3'-cyclic-nucleotide 2'-phosphodiesterase / 3'-nucleotidase / 5'-nucleotidase: HUW50_18640.
Nicotinate D-ribonucleoside <=> Nicotinate. Nicotinate D-ribonucleoside + Orthophosphate <=> Nicotinate + alpha-D-Ribose 1-phosphate + H+ (R02295, EC 2.4.2.1). Catalysed by purine-nucleoside phosphorylase: HUW50_05800, HUW50_26695; purine-nucleoside phosphorylase: deoD.
